One subsystem of EMBL GEMs Eubacterium siraeum DSM 15702, a genome-scale metabolic model of Eubacterium siraeum DSM 15702: 28 reactions and 6 genes.
The model file names no subsystems; reactions are grouped by the subsystem or pathway that their identifiers have in BiGG, VMH, KEGG or MetaCyc, so a group may be only a fragment of its pathway.

1. Acetaldehyde reversible transport
   Acetaldehyde [extracellular space] ⇌ Acetaldehyde [cytosol]
   Genes: none (spontaneous)

2. Acetate reversible transport via proton symport
   Acetate [extracellular space] + H+ [extracellular space] ⇌ Acetate [cytosol] + H+ [cytosol]

3. L alanine reversible transport via proton symport
   L-Alanine [extracellular space] + H+ [extracellular space] ⇌ L-Alanine [cytosol] + H+ [cytosol]
   Genes: WP_019662606.1

4. Alanine-Sodium symporter
   L-Alanine [extracellular space] + Sodium [extracellular space] → L-Alanine [cytosol] + Sodium [cytosol]
   Genes: WP_019662606.1

5. D arabinose reversible transport
   D Arabinose [extracellular space] ⇌ D Arabinose [cytosol]

6. Benzoate transport (diffusion)
   Benzoate [extracellular space] ⇌ Benzoate [cytosol]
   Genes: none (spontaneous)

7. Lysine/Cadaverine antiporter
   1,5-Diaminopentane [cytosol] + H+ [extracellular space] + L-Lysine [extracellular space] → H+ [cytosol] + L-Lysine [cytosol] + 1,5-Diaminopentane [extracellular space]

8. Choline transport via proton symport
   Choline [extracellular space] + H+ [extracellular space] ⇌ Choline [cytosol] + H+ [cytosol]

9. Citrate transport via succinate antiport
   Succinate [cytosol] + Citrate [extracellular space] → Citrate [cytosol] + Succinate [extracellular space]

10. CO2 transporter via diffusion
   CO2 [extracellular space] ⇌ CO2 [cytosol]
   Genes: none (spontaneous)

11. M-diaminopimelic acid ABC transport
   ATP [cytosol] + H2O [cytosol] + Meso-2,6-Diaminoheptanedioate [extracellular space] → Meso-2,6-Diaminoheptanedioate [cytosol] + ADP [cytosol] + H+ [cytosol] + Phosphate [cytosol]

12. L-fucose transport via proton symport
   L-Fucose [extracellular space] + H+ [extracellular space] ⇌ L-Fucose [cytosol] + H+ [cytosol]

13. Glyceraldehyde facilitated diffusion
   D-Glyceraldehyde [extracellular space] ⇌ D-Glyceraldehyde [cytosol]

14. Glycolate transport via proton symport, reversible
   Glycolate [extracellular space] + H+ [extracellular space] ⇌ Glycolate [cytosol] + H+ [cytosol]

15. Glycine reversible transport via proton symport
   Glycine [extracellular space] + H+ [extracellular space] ⇌ Glycine [cytosol] + H+ [cytosol]
   Genes: WP_019662606.1

16. H2O transport via diffusion
   H2O [extracellular space] ⇌ H2O [cytosol]
   Genes: none (spontaneous)

17. H2St
   Hydrogen sulfide [extracellular space] ⇌ Hydrogen sulfide [cytosol]
   Genes: none (spontaneous)

18. Indole transport via proton symport, reversible
   H+ [extracellular space] + Indole [extracellular space] ⇌ H+ [cytosol] + Indole [cytosol]

19. Potassium reversible transport  via proton symport
   H+ [extracellular space] + Potassium [extracellular space] → H+ [cytosol] + Potassium [cytosol]
   Genes: WP_005358025.1 or (WP_005358024.1 and WP_005358025.1)

20. Lactose transport via proton symport
   H+ [extracellular space] + Lactose [extracellular space] ⇌ H+ [cytosol] + Lactose [cytosol]

21. Maltotetraose transport via ABC system, EC 3.6.3
   ATP [cytosol] + H2O [cytosol] + Maltotetraose [extracellular space] → ADP [cytosol] + H+ [cytosol] + Maltotetraose [cytosol] + Phosphate [cytosol]

22. Sodium proton antiporter  HNA is 11
   Sodium [cytosol] + H+ [extracellular space] → H+ [cytosol] + Sodium [extracellular space]
   Genes: WP_005357402.1

23. Ammonia reversible transport
   Ammonium [extracellular space] ⇌ Ammonium [cytosol]
   Genes: WP_005353634.1 (can also be spontaneous)

24. O2 transport  diffusion
   O2 [extracellular space] ⇌ O2 [cytosol]
   Genes: none (spontaneous)

25. L proline reversible transport via proton symport
   H+ [extracellular space] + L-Proline [extracellular space] ⇌ H+ [cytosol] + L-Proline [cytosol]
   Genes: WP_019662271.1

26. Na+/Proline-L symporter
   Sodium [extracellular space] + L-Proline [extracellular space] → Sodium [cytosol] + L-Proline [cytosol]
   Genes: WP_019662271.1

27. Spermidine transport out via proton antiport
   Spermidine [cytosol] + H+ [extracellular space] → H+ [cytosol] + Spermidine [extracellular space]

28. Thiamine transport in via proton symport
   H+ [extracellular space] + Thiamin [extracellular space] → H+ [cytosol] + Thiamin [cytosol]

Subsystem: Transport, extracellular